iSynCJ816 (SBRG/bigg_models_data): Photosynthesis
Organism: Synechocystis sp. PCC 6803
5 reactions and 16 genes.
The model file names no subsystems; reactions are grouped by the subsystem or pathway that their identifiers have in BiGG, VMH, KEGG or MetaCyc, so a group may be only a fragment of its pathway.

reaction | equation | compartment | EC | gene rule | PMID
CYO1b2_syn: cytochrome c oxidase, synechocystis (2 protons) | 4 H+ [cytosol] + 0.5 Oxygen [thylakoidLumen] + 2 Reduced plastocyanin [thylakoidLumen] -> H2O [thylakoidLumen] + 2 H+ [thylakoidLumen] + 2 Oxidized plastocyanin [thylakoidLumen] | several | - | (sll0813 or slr1136) and (slr2082 or slr1137) and (slr2083 or slr1138) | -
CYTBDu: cytochrome oxidase bd (2 protons) (lumen) | 4 H+ [cytosol] + Oxygen [cytosol] + 2 Plastoquinol-9 [thylakoidMembrane] -> 2 H2O [thylakoidLumen] + 4 H+ [thylakoidLumen] + 2 Plastoquinone-9 [thylakoidMembrane] | several | - | slr1379 and slr1380 | -
FNOR: ferredoxin---NADP+ reductase | 2 Reduced ferredoxin + H+ + NADP+ <-> 2 Oxidized ferredoxin + NADPH | cytosol | 1.18.1.2 | (ssl0020 or sll1382 or slr0150 or slr1828) and slr1643 and sll0248 | -
MEHLER: Mehler reaction | H+ + NADPH + 0.5 Oxygen -> H2O + NADP+ | cytosol | 1.6.3.2 | sll0550 and sll1521 | -
CYO1b_syn: cytochrome c oxidase, synechocystis (2 protons) | 2 Ferrocytochrome c [thylakoidLumen] + 4 H+ [cytosol] + 0.5 Oxygen [thylakoidLumen] -> 2 Ferricytochrome c [thylakoidLumen] + H2O [thylakoidLumen] + 2 H+ [thylakoidLumen] | several | - | (slr1137 or slr2082) and (sll0813 or slr1136) and (slr1138 or slr2083) | -

Genes: sll0813, slr1136, slr2082, slr1137, slr2083, slr1138, slr1379, slr1380, ssl0020, sll1382, slr0150, slr1828, slr1643, sll0248, sll0550, sll1521